One subsystem of Lactobacillus parabuchneri strain FAM21731 (Tjmoutinho/Lactobacillus), a genome-scale metabolic model of Lentilactobacillus parabuchneri: 14 reactions and 22 genes.
The model file names no subsystems; reactions are grouped by the subsystem or pathway that their identifiers have in BiGG, VMH, KEGG or MetaCyc, so a group may be only a fragment of its pathway.

- ATP + D-Ribulose <-> ADP + H+ + D-Ribulose5-phosphate in the cytosol. ATP:D-ribulose 5-phosphotransferase (EC 2.7.1.16, 2.7.1.47), encoded by 152331_._16_._peg_._487 or 152331_._16_._peg_._394.
- Xylose <-> D-Lyxulose in the cytosol. D-xylose aldose-ketose-isomerase (EC 5.3.1.5), encoded by 152331_._16_._peg_._1111.
- ATP + D-Lyxulose <-> ADP + H+ + D-Xylulose5-phosphate in the cytosol. ATP:D-xylulose 5-phosphotransferase (EC 2.7.1.17), encoded by 152331_._16_._peg_._540.
- L-ribulose-5-phosphate <-> D-Xylulose5-phosphate in the cytosol. L-ribulose-5-phosphate 4-epimerase (EC 5.1.3.4), encoded by 152331_._16_._peg_._486.
- UTP + Glucose-1-phosphate <-> PPi + UDP-glucose in the cytosol. UTP:alpha-D-glucose-1-phosphate uridylyltransferase (EC 2.7.7.9), encoded by 152331_._16_._peg_._1973.
- D-Galacturonate <-> D-Tagaturonate in the cytosol. D-Galacturonate aldose-ketose-isomerase (EC 5.3.1.12), encoded by 152331_._16_._peg_._1248 or 152331_._16_._peg_._929.
- NAD + D-Mannonate <-> NADH + H+ + D-Fructuronate in the cytosol. D-Mannonate:NAD+ 5-oxidoreductase (EC 1.1.1.57), encoded by 152331_._16_._peg_._1247.
- Glucuronate <-> D-Fructuronate in the cytosol. D-glucuronate aldose-ketose-isomerase (EC 5.3.1.12), encoded by 152331_._16_._peg_._1248 or 152331_._16_._peg_._929.
- NADP + L-Lyxitol <-> NADPH + H+ + L-Arabinose in the cytosol. L-Arabitol:NADP+ 1-oxidoreductase (EC 1.1.1.21), encoded by 152331_._16_._peg_._1197 or 152331_._16_._peg_._1258 or 152331_._16_._peg_._397 or 152331_._16_._peg_._494.
- L-Arabinose <-> L-Ribulose in the cytosol. L-Arabinose aldose-ketose-isomerase (EC 5.3.1.4), encoded by 152331_._16_._peg_._1256.
- ATP + L-Ribulose <-> ADP + H+ + L-ribulose-5-phosphate in the cytosol. ATP:L-ribulose 5-phosphotransferase (EC 2.7.1.16), encoded by 152331_._16_._peg_._487.
- D-Mannonate -> H2O + 2-keto-3-deoxygluconate in the cytosol. D-mannonate hydro-lyase (EC 4.2.1.8), encoded by 152331_._16_._peg_._256 or 152331_._16_._peg_._285.
- NAD + 2-keto-3-deoxygluconate <-> NADH + H+ + 2,5-Diketo-3-deoxy-D-gluconate in the cytosol. 2-Dehydro-3-deoxy-D-gluconate:NAD+ 5-oxidoreductase (EC 1.1.1.125, 1.1.1.127), encoded by (152331_._16_._peg_._1289 or 152331_._16_._peg_._925 or 152331_._16_._peg_._941) or (152331_._16_._peg_._1289 or 152331_._16_._peg_._925 or 152331_._16_._peg_._941).
- L-Xylulose 1-phosphate <-> Glycerone-phosphate + Glycolaldehyde in the cytosol. L-xylulose 1-phosphate glycolaldehyde-lyase (glycerone-phosphate-forming) (EC 4.1.2.19), encoded by 152331_._16_._peg_._1211 or 152331_._16_._peg_._1379 or 152331_._16_._peg_._1380.

Genes: 152331_._16_._peg_._540, 152331_._16_._peg_._486, 152331_._16_._peg_._487, 152331_._16_._peg_._394, 152331_._16_._peg_._1256, 152331_._16_._peg_._1111, 152331_._16_._peg_._1973, 152331_._16_._peg_._1289, 152331_._16_._peg_._925, 152331_._16_._peg_._941, 152331_._16_._peg_._1248, 152331_._16_._peg_._929, 152331_._16_._peg_._1247, 152331_._16_._peg_._1197, 152331_._16_._peg_._1258, 152331_._16_._peg_._397, 152331_._16_._peg_._494, 152331_._16_._peg_._256, 152331_._16_._peg_._285, 152331_._16_._peg_._1211, 152331_._16_._peg_._1379, 152331_._16_._peg_._1380

Subsystem: Pentose and glucuronate interconversions